One subsystem of Generated from BioCyc Pathway/Genome Database (eriwitt/SBMLComp), a genome-scale metabolic model of an organism or community that the file does not name: 4 reactions and 5 genes.
The model file names no subsystems; reactions are grouped by the subsystem or pathway that their identifiers have in BiGG, VMH, KEGG or MetaCyc, so a group may be only a fragment of its pathway.

1. ATP:nucleoside-diphosphate phosphatransferase, EC 2.7.4.6
   UDP + ATP => UTP + ADP  (CCO-CYTOSOL)
   Genes: Sfum_0500

2. UTP:ammonia ligase(ADP-forming)
   ATP + UTP + ammonium => ADP + phosphate + CTP + 2 H+  (CCO-CYTOSOL)
   Genes: Sfum_2075

3. UTP:ammonia ligase(ADP-forming), EC 6.3.4.2
   ATP + UTP + L-glutamine + H2O => 2 H+ + ADP + phosphate + CTP + L-glutamate  (CCO-CYTOSOL)
   Genes: Sfum_2075

4. ATP:nucleoside-phosphate phosphotransferase, EC 2.7.4.14, 2.7.4.22
   ATP + UMP => ADP + UDP  (CCO-CYTOSOL)
   Genes: (Sfum_0277) or (Sfum_1780) or (Sfum_2117)

Genes: Sfum_0500, Sfum_0277, Sfum_1780, Sfum_2117, Sfum_2075

Subsystem: PWY-7176, PWY0-162, PWY-7208